1283.980 (emmamglass/Bacterial_Pathogens_GENRE_Database): Thiamine metabolism
Organism: Staphylococcus haemolyticus
10 reactions and 11 genes.
The model file names no subsystems; reactions are grouped by the subsystem or pathway that their identifiers have in BiGG, VMH, KEGG or MetaCyc, so a group may be only a fragment of its pathway.
The model names genes by KEGG entries, such as sha:SH0940. These are probably homologs, not this organism's own genes.

reaction | equation | compartment | EC | gene rule | PMID
Thiamin Hydrolase | Toxopyrimidine + 4-Methyl-5--2-hydroxyethyl-thiazole => Thiamin + H2O | cytosol | 3.5.99.2 | sha:SH0940 | -
Thiamine Pyrophosphokinase | ATP + Thiamin <=> AMP + TPP + H+ | cytosol | 2.7.6.2 | sha:SH1692 | -
Thiamin Diphosphate Phosphohydrolase | H2O + TPP <=> Phosphate + H+ + Thiamine phosphate | cytosol | 3.6.1.15 | sha:SH1694 or psuu:Psuf_007680 | -
Rxnqt-4191.D | Thiamine phosphate + H2O => Phosphate + H+ + Thiamin | cytosol | 3.1.3.-, 3.1.3.100, 3.1.3.2 | shh:ShL2_00309 or sha:SH1694 or psuu:Psuf_007680 or llm:llmg_1854 | -
Tmp-Ppase | 4-Methyl-5--2-phosphoethyl-thiazole + H+ + 4-Amino-2-methyl-5-diphosphomethylpyrimidine <=> PPi + Thiamine phosphate | cytosol | 2.5.1.3 | sha:SH0943 | -
2-(2-carboxy-4-methylthiazol-5-yl)ethyl phosphate isomerase | (2R,5Z)-4-methyl-5-[2-(phosphonatooxy)ethylidene]-2,5-dihydro-1,3-thiazole-2-carboxylate => 2-(2-Carboxy-4-methylthiazol-5-yl)ethyl phosphate | cytosol | 5.3.99.10 | sha:SH0565 | -
Hydroxymethylpyrimidine Kinase (Phosphorylating) | ATP + Toxopyrimidine <=> ADP + H+ + 4-Amino-5-phosphomethyl-2-methylpyrimidine | cytosol | 2.7.1.49 | shh:ShL2_00832 | -
Hydroxymethylpyrimidine Phosphokinase | 4-Amino-5-phosphomethyl-2-methylpyrimidine + ATP <=> 4-Amino-2-methyl-5-diphosphomethylpyrimidine + ADP | cytosol | 2.7.4.7 | shh:ShL2_00832 | -
glycine oxidase | Glycine => Iminoglycine + 2 H+ | cytosol | 1.4.3.19 | sha:SH0564 | -
Hydroxyethylthiazole Kinase | ATP + 4-Methyl-5--2-hydroxyethyl-thiazole <=> ADP + H+ + 4-Methyl-5--2-phosphoethyl-thiazole | cytosol | 2.7.1.50 | sha:SH0942 | -

Genes: sha:SH0940, sha:SH0565, shh:ShL2_00832, shh:ShL2_00309, sha:SH1694, psuu:Psuf_007680, llm:llmg_1854, sha:SH0943, sha:SH0564, sha:SH1692, sha:SH0942